Pentose phosphate pathway in Staphylococcus aureus subsp aureus 21264
Subsystem of AGORA2 Staphylococcus aureus subsp aureus 21264, a genome-scale metabolic model of Staphylococcus aureus subsp aureus 21264, version 2.01. It holds 20 reactions and 19 genes.

- ATP + 2-deoxy-D-ribose => 2-deoxy-D-ribose 5-phosphate(2-) + ADP + H+ in the cytosol. Deoxyribokinase (EC 2.7.1.15), encoded by SA21264_RS15845. Rhea 30874; KEGG R02750; MetaNetX MNXR97781.
- 2-deoxy-D-ribose 5-phosphate(2-) <=> Acetaldehyde + Glyceraldehyde 3-phosphate in the cytosol. 2-Deoxy-D-ribose-5-phosphate acetaldehyde-lyase (EC 4.1.2.4), encoded by SA21264_RS09795 or SA21264_RS13725. MetaNetX MNXR50871.
- Glyceraldehyde 3-phosphate + Sedoheptulose 7-phosphate <=> D-Erythrose 4-phosphate + D-Fructose 6-phosphate in the cytosol. Transaldolase (EC 2.2.1.2), encoded by 904746.3.924_41.peg. KEGG R01827; MetaNetX MNXR104715.
- Sedoheptulose 1,7-bisphosphate <=> Dihydroxyacetone phosphate + D-Erythrose 4-phosphate in the cytosol. Sedoheptulose 1,7-bisphosphate D-glyceraldehyde-3-phosphate-lyase (EC 4.1.2.13), encoded by SA21264_RS09740 or SA21264_RS06650. MetaNetX MNXR2186.
- D-Erythrose 4-phosphate + D-xylulose 5-phosphate(2-) <=> D-Fructose 6-phosphate + Glyceraldehyde 3-phosphate in the cytosol. Transketolase (EC 2.2.1.1), encoded by 904746.3.1157_42.peg. KEGG R01830; MetaNetX MNXR104869.
- alpha-D-Ribose 5-phosphate + D-xylulose 5-phosphate(2-) <=> Glyceraldehyde 3-phosphate + Sedoheptulose 7-phosphate in the cytosol. Transketolase (EC 2.2.1.1), encoded by 904746.3.1157_42.peg. MetaNetX MNXR104868.
- ATP + Sedoheptulose 7-phosphate => ADP + H+ + Sedoheptulose 1,7-bisphosphate in the cytosol. ATPSedoheptulose 7-phosphate 1-phosphotransferase (EC 2.7.1.11), encoded by SA21264_RS08330. MetaNetX MNXR4174.
- 2-Deoxy-D-ribose 1-phosphate <=> 2-deoxy-D-ribose 5-phosphate(2-) in the cytosol. 2-Deoxy-D-Ribose 1-Phosphate 1, 5-Phosphomutase Ec:5.4.2.7, encoded by SA21264_RS13730. MetaNetX MNXR4396.
- D-Glucose 6-phosphate + NADP+ => 6-phospho-D-glucono-1,5-lactone + H+ + NADPH in the cytosol. glucose 6-phosphate dehydrogenase, encoded by SA21264_RS07425.
- 6-phospho-D-glucono-1,5-lactone + H2O => 6-Phospho-D-gluconate + H+ in the cytosol. 6-Phosphogluconolactonase (EC 3.1.1.31), encoded by 904746.3.1268_32.peg. Rhea 12559; KEGG R02035; MetaNetX MNXR102539.
- 6-Phospho-D-gluconate + NADP+ => CO2 + NADPH + D-ribulose 5-phosphate(2-) in the cytosol. Phosphogluconate Dehydrogenase (EC 1.1.1.351, 1.1.1.44), encoded by 904746.3.660_18.peg. Rhea 10119; KEGG R01528; MetaNetX MNXR100389.
- D-ribulose 5-phosphate(2-) <=> D-xylulose 5-phosphate(2-) in the cytosol. Ribulose 5-Phosphate 3-Epimerase (EC 5.1.3.1), encoded by SA21264_RS17600. KEGG R01529; MetaNetX MNXR104083.
- alpha-D-Ribose 5-phosphate <=> D-ribulose 5-phosphate(2-) in the cytosol. Ribose-5-Phosphate Isomerase (EC 5.3.1.6), encoded by SA21264_RS04695. MetaNetX MNXR104084.
- ATP + D-gluconate => 6-Phospho-D-gluconate + ADP + H+ in the cytosol. gluconokinase (EC 2.7.1.12), encoded by SA21264_RS06155. Rhea 19436; KEGG R01737; MetaNetX MNXR100390.
- alpha-D-Ribose 1-phosphate <=> alpha-D-Ribose 5-phosphate in the cytosol. Phosphopentomutase (EC 5.4.2.-, 5.4.2.2, 5.4.2.7), encoded by SA21264_RS13730. MetaNetX MNXR103115.
- ATP + alpha-D-Ribose 5-phosphate <=> AMP + H+ + 5-Phospho-alpha-D-ribose 1-diphosphate in the cytosol. Phosphoribosylpyrophosphate Synthetase (EC 2.7.6.1), encoded by SA21264_RS12085. MetaNetX MNXR103215.
- ATP + D-ribose => ADP + H+ + alpha-D-Ribose 5-phosphate in the cytosol. Ribokinase (EC 2.7.1.15), encoded by SA21264_RS15845. MetaNetX MNXR103431.
- ATP + D-ribulose => ADP + H+ + D-ribulose 5-phosphate(2-) in the cytosol. D-Ribulokinase (EC 2.7.1.47), encoded by SA21264_RS14525.
- ATP + L-Ribulose => ADP + H+ + L-Ribulose 5-phosphate in the cytosol. L-ribulokinase (L-ribulose) (EC 2.7.1.16), encoded by SA21264_RS14525. MetaNetX MNXR5448.
- NAD+ + xylitol <=> H+ + NADH + D-xylulose in the cytosol. Xylitol Dehydrogenase (D-Xyulose-Forming) (EC 1.1.1.9), encoded by SA21264_RS14235 or SA21264_RS11565. MetaNetX MNXR84426.

Genes: SA21264_RS15845, SA21264_RS09795, SA21264_RS13725, SA21264_RS09740, SA21264_RS06650, SA21264_RS07425, 904746.3.660_18.peg, SA21264_RS06155, SA21264_RS08330, 904746.3.1268_32.peg, SA21264_RS13730, SA21264_RS12085, SA21264_RS14525, SA21264_RS17600, SA21264_RS04695, 904746.3.924_41.peg, 904746.3.1157_42.peg, SA21264_RS14235, SA21264_RS11565